One subsystem of BiGGr 562_28395, a genome-scale metabolic model of Escherichia coli (genome 562.28395): 233 reactions and 231 genes (part 1 of 2).
The model file names no subsystems; reactions are grouped by the subsystem or pathway that their identifiers have in BiGG, VMH, KEGG or MetaCyc, so a group may be only a fragment of its pathway.

1. phosphopentomutase, EC 5.4.2, 5.4.2.2, 5.4.2.7
   alpha-D-ribose 1-phosphate(2-) <-> D-ribofuranose 5-phosphate(2-)  (cytosol)
   Genes: FMGBINNB_04397

2. ribose 5-phosphate phosphatase
   H2O + D-ribofuranose 5-phosphate(2-) -> phosphate + D-ribofuranose  (cytosol)
   Genes: FMGBINNB_00821 or FMGBINNB_02691 or FMGBINNB_00672 or FMGBINNB_02297 or FMGBINNB_03699

3. ribokinase, EC 2.7.1.15
   ATP(4-) + D-ribofuranose -> ADP(3-) + hydron + D-ribofuranose 5-phosphate(2-)  (cytosol)
   Genes: FMGBINNB_03753

4. Propionate kinase, EC 2.7.2.15
   ADP(3-) + propanoyl phosphate(2-) <-> ATP(4-) + propionate  (cytosol)
   Genes: FMGBINNB_03110

5. xylulokinase, EC 2.7.1.17
   ATP(4-) + D-xylulose -> ADP(3-) + hydron + D-xylulose 5-phosphate(2-)  (cytosol)
   Genes: FMGBINNB_00060 or FMGBINNB_03562

6. galactokinase, EC 2.7.1.6
   ATP(4-) + alpha-D-galactose <-> ADP(3-) + alpha-D-galactose 1-phosphate(2-) + hydron  (cytosol)
   Genes: FMGBINNB_00756

7. UDPglucose--hexose-1-phosphate uridylyltransferase, EC 2.7.7.12
   alpha-D-galactose 1-phosphate(2-) + UDP-alpha-D-glucose(2-) <-> D-glucopyranose 1-phosphate(2-) + UDP-alpha-D-galactose(2-)  (cytosol)
   Genes: FMGBINNB_00757

8. phosphoglucomutase, EC 5.4.2.2, 5.4.2.5, 5.4.2.8
   D-glucopyranose 1-phosphate(2-) <-> D-glucopyranose 6-phosphate(2-)  (cytosol)
   Genes: FMGBINNB_02691 or FMGBINNB_00686 or FMGBINNB_01316

9. alpha,alpha-trehalose-phosphate synthase (UDP-forming), EC 2.4.1.15
   D-glucopyranose 6-phosphate(2-) + UDP-alpha-D-glucose(2-) -> hydron + alpha,alpha-trehalose 6-phosphate(2-) + UDP(3-)  (cytosol)
   Genes: FMGBINNB_01899

10. Cinnamate dioxygenase, EC 1.14.12.19
   trans-cinnamate + hydron + NADH(2-) + dioxygen -> (E)-3-[(5S,6R)-5,6-dihydroxycyclohexa-1,3-dienyl]acrylate + NAD(1-)  (cytosol)
   Genes: FMGBINNB_02551 and FMGBINNB_02547 and FMGBINNB_02549 and FMGBINNB_02548

11. 2,3-dihydroxycinnamate dehydrogenase, EC 1.3.1.87
   (E)-3-[(5S,6R)-5,6-dihydroxycyclohexa-1,3-dienyl]acrylate + NAD(1-) -> trans-caffeate + hydron + NADH(2-)  (cytosol)
   Genes: FMGBINNB_02550

12. 2,3-dihydroxycinnamate 1,2-dioxygenase, EC 1.13.11.16
   trans-caffeate + dioxygen -> hydron + 2-hydroxy-6-oxonona-2,4,7-trienedioate  (cytosol)
   Genes: FMGBINNB_00348

13. lacaldehyde reductase (S-propane-1,2-diol forming), EC 1.1.1.77
   hydron + (S)-lactaldehyde + NADH(2-) <-> (S)-propane-1,2-diol + NAD(1-)  (cytosol)
   Genes: FMGBINNB_02802

14. aldehyde dehydrogenase (butanal, NAD)
   butanal + H2O + NAD(1-) -> butyrate + 2 hydron + NADH(2-)  (cytosol)

15. Acetyl-CoA:butyrate-CoA transferase, EC 2.8.3.8
   acetyl-CoA(4-) + butyrate -> acetate + butyryl-CoA(4-)  (cytosol)
   Genes: FMGBINNB_02223 and FMGBINNB_02222

16. alcohol dehydrogenase (glycerol), EC 1.1.1.21, 1.1.1.72
   D-glyceraldehyde + hydron + NADH(2-) <-> glycerol + NAD(1-)  (cytosol)
   Genes: FMGBINNB_01478 or FMGBINNB_01236

17. glycerol kinase, EC 2.7.1.30
   ATP(4-) + glycerol -> ADP(3-) + sn-glycerol 3-phosphate(2-) + hydron  (cytosol)
   Genes: FMGBINNB_03927

18. glycerol-3-phosphatase, EC 3.1.3.2, 3.1.3.21
   sn-glycerol 3-phosphate(2-) + H2O -> glycerol + phosphate  (cytosol)
   Genes: FMGBINNB_00821 or FMGBINNB_00672

19. Glycerol dehydrogenase, EC 1.1.1.6
   glycerol + NAD(1-) -> dihydroxyacetone + hydron + NADH(2-)  (cytosol)
   Genes: FMGBINNB_03946

20. Dihydroxyacetone phosphotransferase, EC 2.7.1.121
   dihydroxyacetone + phosphonatoenolpyruvate -> glycerone phosphate(2-) + pyruvate  (cytosol)
   Genes: FMGBINNB_01194 and FMGBINNB_01192 and FMGBINNB_02421 and FMGBINNB_02420 and FMGBINNB_01193

21. Rhamnulose-1-phosphate aldolase, EC 4.1.2.19
   L-rhamnulose 1-phosphate(2-) <-> glycerone phosphate(2-) + (S)-lactaldehyde  (cytosol)
   Genes: FMGBINNB_03903

22. Tagatose-bisphosphate aldolase, EC 4.1.2.40
   D-tagatofuranose 1,6-bisphosphate(4-) <-> glycerone phosphate(2-) + glyceraldehyde 3-phosphate(2-)  (cytosol)
   Genes: (FMGBINNB_03124 and FMGBINNB_03129) or (FMGBINNB_02094 and FMGBINNB_02095)

23. glycerol-3-phosphate dehydrogenase (NADP), EC 1.1.1.94
   sn-glycerol 3-phosphate(2-) + NADP(3-) <-> glycerone phosphate(2-) + hydron + NADPH(4-)  (cytosol)
   Genes: FMGBINNB_03608

24. L-fuculose 1-phosphate aldolase, EC 4.1.2.17
   L-fuculose 1-phosphate(2-) <-> glycerone phosphate(2-) + (S)-lactaldehyde  (cytosol)
   Genes: FMGBINNB_02741 or FMGBINNB_02803

25. alkaline phosphatase, EC 3.1.3, 3.1.3.1, 3.1.3.2
   glycerone phosphate(2-) + H2O -> dihydroxyacetone + phosphate  (cytosol)
   Genes: FMGBINNB_02691

26. lactaldehyde dehydrogenase, EC 1.2.1.22
   H2O + (S)-lactaldehyde + NAD(1-) -> 2 hydron + (S)-lactate + NADH(2-)  (cytosol)
   Genes: FMGBINNB_01414

27. sorbitol-6-phosphate dehydrogenase, EC 1.1.1.140
   NAD(1-) + D-glucitol 6-phosphate(2-) <-> beta-D-fructofuranose 6-phosphate(2-) + hydron + NADH(2-)  (cytosol)
   Genes: FMGBINNB_02707

28. mannose-6-phosphate isomerase, EC 5.3.1.8
   alpha-D-mannose 6-phosphate(2-) <-> beta-D-fructofuranose 6-phosphate(2-)  (cytosol)
   Genes: FMGBINNB_01612

29. mannitol-1-phosphate 5-dehydrogenase, EC 1.1.1.17
   D-mannitol 1-phosphate(2-) + NAD(1-) <-> beta-D-fructofuranose 6-phosphate(2-) + hydron + NADH(2-)  (cytosol)
   Genes: FMGBINNB_03599

30. D-fructose 6-phosphate phosphatase
   beta-D-fructofuranose 6-phosphate(2-) + H2O -> beta-D-fructofuranose + phosphate  (cytosol)
   Genes: FMGBINNB_00821 or FMGBINNB_03699 or FMGBINNB_02691 or FMGBINNB_02297 or FMGBINNB_03825

31. xylose isomerase, EC 5.3.1.5
   D-glucopyranose <-> beta-D-fructofuranose  (cytosol)
   Genes: FMGBINNB_03563

32. hexokinase (D-fructose:ATP), EC 2.7.1.1, 2.7.1.4
   ATP(4-) + beta-D-fructofuranose -> ADP(3-) + beta-D-fructofuranose 6-phosphate(2-) + hydron  (cytosol)
   Genes: FMGBINNB_00394

33. Allulose 6-phosphate epimerase, EC 5.1.3, 5.1.3.-
   D-psicose 6-phosphate(2-) <-> beta-D-fructofuranose 6-phosphate(2-)  (cytosol)
   Genes: FMGBINNB_04092

34. Galactitol-1-phosphate dehydrogenase, EC 1.1.1.251, 1.1.1.
   galactitol 1-phosphate(2-) + NAD(1-) <-> hydron + NADH(2-) + D-tagatopyranose 1-phosphate(2-)  (cytosol)
   Genes: FMGBINNB_02089

35. Mannonate oxidoreductase, EC 1.1.1.57
   D-mannonate + NAD(1-) <-> D-fructofuranuronate + hydron + NADH(2-)  (cytosol)
   Genes: FMGBINNB_01542

36. glucuronate isomerase (D-glucuronate), EC 5.3.1.12
   D-glucopyranuronate <-> D-fructofuranuronate  (cytosol)
   Genes: FMGBINNB_03089

37. tagaturonate reductase, EC 1.1.1.58
   D-altronate + NAD(1-) <-> hydron + NADH(2-) + D-tagaturonate  (cytosol)
   Genes: FMGBINNB_01520

38. 2-dehydro-L-gulonate reductase (NADH)
   2-dehydro-L-idonate + hydron + NADH(2-) -> L-idonate + NAD(1-)  (cytosol)
   Genes: FMGBINNB_03549

39. L-idonate 5-dehydrogenase, EC 1.1.1.264, 1.1.1.366
   5-dehydro-D-gluconate + hydron + NADH(2-) <-> L-idonate + NAD(1-)  (cytosol)
   Genes: FMGBINNB_04272

40. 2,3-dihydroxyphenylpropionate dehydrogenase, EC 1.3.1.87
   3-(cis-5,6-dihydroxycyclohexa-1,3-dienyl)propanoate + NAD(1-) -> 3-(2,3-dihydroxyphenyl)propanoate + hydron + NADH(2-)  (cytosol)
   Genes: FMGBINNB_02550

41. 2,3-dihydroxypheylpropionate 1,2-dioxygenase, EC 1.13.11.16
   3-(2,3-dihydroxyphenyl)propanoate + dioxygen -> hydron + 2-hydroxy-6-oxonona-2,4-dienedioate  (cytosol)
   Genes: FMGBINNB_00348

42. 2,5-diketo-D-gluconate reductase (NADPH), EC 1.1.1, 1.1.1.215
   2,5-didehydro-D-gluconate + hydron + NADPH(4-) -> 5-dehydro-D-gluconate + NADP(3-)  (cytosol)
   Genes: FMGBINNB_03549

43. L-indonate 5-dehydrogenase (NADP), EC 1.1.1.264
   5-dehydro-D-gluconate + hydron + NADPH(4-) -> L-idonate + NADP(3-)  (cytosol)
   Genes: FMGBINNB_04272

44. aldehyde dehydrogenase (acetaldehyde, NADP), EC 1.2.1.-, 1.2.1.4, 1.2.1.5
   acetaldehyde + H2O + NADP(3-) -> acetate + 2 hydron + NADPH(4-)  (cytosol)
   Genes: FMGBINNB_03587 or FMGBINNB_03010 or FMGBINNB_03004 or FMGBINNB_00491 or FMGBINNB_04274

45. 2-dehydro-L-gulonate reductase (NADPH)
   2-dehydro-L-idonate + hydron + NADPH(4-) -> L-idonate + NADP(3-)  (cytosol)
   Genes: FMGBINNB_03549

46. gamma-glutamyl-gamma aminobutyric acid dehydrogenase, EC 1.2.1.-
   gamma-glutamyl-gamma-aminobutyraldehyde + H2O + NADP(3-) <-> 4-(L-gamma-glutamylamino)butanoate + 2 hydron + NADPH(4-)  (cytosol)
   Genes: FMGBINNB_01299

47. gamma-glutamyl-gamma-aminobutyric acid hydrolase, EC 3.5.1.94
   4-(L-gamma-glutamylamino)butanoate + H2O -> gamma-aminobutyric acid + L-glutamate(1-)  (cytosol)
   Genes: FMGBINNB_01297

48. gamma glutamyl putrescine synthase, EC 6.3.1.11
   ATP(4-) + L-glutamate(1-) + 1,4-butanediammonium -> ADP(3-) + gamma-L-glutamylputrescinium(1+) + hydron + phosphate  (cytosol)
   Genes: FMGBINNB_01296

49. gamma glutamyl putrescine oxidase
   gamma-L-glutamylputrescinium(1+) + H2O + dioxygen -> gamma-glutamyl-gamma-aminobutyraldehyde + hydrogen peroxide + ammonium  (cytosol)
   Genes: FMGBINNB_01300

50. Hydroxypyruvate reductase (NADPH), EC 1.1.1, 1.1.1.79, 1.1.1.81
   hydron + 3-hydroxypyruvate + NADPH(4-) -> D-glycerate + NADP(3-)  (cytosol)
   Genes: FMGBINNB_01031 or FMGBINNB_03549

51. tartronate semialdehyde reductase, EC 1.1.1, 1.1.1.60
   2-hydroxy-3-oxopropanoate + hydron + NADH(2-) <-> D-glycerate + NAD(1-)  (cytosol)
   Genes: FMGBINNB_00506 or FMGBINNB_03117

52. ureidoglycolate dehydrogenase, EC 1.1.1.154, 1.1.1.350
   NAD(1-) + (-)-ureidoglycolate -> hydron + NADH(2-) + oxalurate  (cytosol)
   Genes: FMGBINNB_00513

53. 3-keto-L-gulonate 6-phosphate decarboxylase, EC 4.1.1.85
   3-dehydro-L-gulonate 6-phosphate + hydron -> CO2 + L-xylulose 5-phosphate(2-)  (cytosol)
   Genes: FMGBINNB_04206 or FMGBINNB_03579

54. L-xylulose 5-phosphate 3-epimerase, EC 5.-.-.-, 5.1.3.22
   L-xylulose 5-phosphate(2-) -> L-ribulose 5-phosphate(2-)  (cytosol)
   Genes: FMGBINNB_04207 or FMGBINNB_03580

55. L-ribulose-phosphate 4-epimerase, EC 5.1.3.4
   L-ribulose 5-phosphate(2-) <-> D-xylulose 5-phosphate(2-)  (cytosol)
   Genes: FMGBINNB_00058 or FMGBINNB_04208 or FMGBINNB_03581

56. 2,3 dioxo-L-gulonate reductase, EC 1.1.1.130
   2,3-diketogulonate + hydron + NADH(2-) -> 3-dehydro-L-gulonate + NAD(1-)  (cytosol)
   Genes: FMGBINNB_03573

57. 3-keto-L-gulonate kinase, EC 2.7.1.53
   3-dehydro-L-gulonate + ATP(4-) -> 3-dehydro-L-gulonate 6-phosphate + ADP(3-) + hydron  (cytosol)
   Genes: FMGBINNB_03578

58. 2,5-diketo-D-gluconate reductase
   2,5-didehydro-D-gluconate + hydron + NADPH(4-) -> 2-dehydro-L-idonate + NADP(3-)  (cytosol)
   Genes: FMGBINNB_03011 or FMGBINNB_00202

59. 2-Dehydro-L-gulonate reductase to gluconate (NADH)
   2-dehydro-L-idonate + hydron + NADH(2-) -> D-gluconate + NAD(1-)  (cytosol)
   Genes: FMGBINNB_03549

60. gluconokinase, EC 2.7.1.12
   ATP(4-) + D-gluconate -> 6-phosphonatooxy-D-gluconate + ADP(3-) + hydron  (cytosol)
   Genes: FMGBINNB_03428 or FMGBINNB_04273

61. Phosphogluconate phosphatase
   6-phosphonatooxy-D-gluconate + H2O -> D-gluconate + phosphate  (cytosol)
   Genes: FMGBINNB_03716 or FMGBINNB_02691

62. 5-keto-D-gluconate 5-reductase
   D-gluconate + NAD(1-) <-> 5-dehydro-D-gluconate + hydron + NADH(2-)  (cytosol)
   Genes: FMGBINNB_02846 or FMGBINNB_04271

63. 5-dehydro-D-gluconate reductase, EC 1.1.1, 1.1.1.69
   5-dehydro-D-gluconate + hydron + NADPH(4-) -> D-gluconate + NADP(3-)  (cytosol)
   Genes: FMGBINNB_04271

64. aldehyde dehydrogenase (propanal, NADP)
   H2O + NADP(3-) + propanal -> 2 hydron + NADPH(4-) + propionate  (cytosol)
   Genes: FMGBINNB_03587 or FMGBINNB_04274 or FMGBINNB_03010

65. 3-(3-hydroxy-phenyl)propionate hydroxylase, EC 1.14.13.127
   3-(3-hydroxyphenyl)propanoate + hydron + NADH(2-) + dioxygen -> 3-(2,3-dihydroxyphenyl)propanoate + H2O + NAD(1-)  (cytosol)
   Genes: FMGBINNB_00347

66. malate decarboxylating oxidoreductase (decarboxylating), EC 1.1.1.83
   (R)-malate(2-) + NAD(1-) -> CO2 + NADH(2-) + pyruvate  (cytosol)
   Genes: FMGBINNB_01802

67. Hydroxypyruvate reductase (NADH), EC 1.1.1.26, 1.1.1.29, 1.1.1.81
   hydron + 3-hydroxypyruvate + NADH(2-) -> D-glycerate + NAD(1-)  (cytosol)
   Genes: FMGBINNB_01031 or FMGBINNB_03549

68. L-galactonate oxidoreductase, EC 1.1.1.
   L-galactonate + NAD(1-) -> hydron + NADH(2-) + D-tagaturonate  (cytosol)
   Genes: FMGBINNB_04370

69. Phenylpropanoate Dioxygenase, EC 1.14.12.19
   hydron + NADH(2-) + dioxygen + 3-phenylpropionate -> 3-(cis-5,6-dihydroxycyclohexa-1,3-dienyl)propanoate + NAD(1-)  (cytosol)
   Genes: FMGBINNB_02551 and FMGBINNB_02547 and FMGBINNB_02549 and FMGBINNB_02548

70. aldehyde dehydrogenase (phenylacetaldehyde, NAD), EC 1.2.1.39, 1.2.1.5
   H2O + NAD(1-) + phenylacetaldehyde <-> 2 hydron + NADH(2-) + phenylacetate  (cytosol)
   Genes: FMGBINNB_01384

71. 3-hydroxycinnamate hydroxylase, EC 1.14.13.127
   trans-3-coumarate + hydron + NADH(2-) + dioxygen -> trans-caffeate + H2O + NAD(1-)  (cytosol)
   Genes: FMGBINNB_00347

72. 7-?-hydroxysteroid dehydrogenase
   Cholate c + NAD(1-) -> 3alpha,12alpha-dihydroxy-7-oxo-5beta-cholanate + hydron + NADH(2-)  (cytosol)
   Genes: FMGBINNB_01619

73. Propane-1,2-diol:NADP+ 1-oxidoreductase, EC 1.1.1
   hydron + (R)-lactaldehyde + NADPH(4-) -> (R)-propane-1,2-diol + NADP(3-)  (cytosol)
   Genes: FMGBINNB_00325

74. oxepin-CoA hydrolase/ 3-oxo-5,6-dehydrosuberyl-CoA semialdehyde dehydrogenase (NADP+)
   2-oxepin-2(3H)-ylideneacetyl-CoA(4-) + 2 H2O + NADP(3-) -> 3-oxo-5,6-dehydrosuberyl-CoA(5-) + 2 hydron + NADPH(4-)  (cytosol)
   Genes: FMGBINNB_01386

75. 3-oxo-5,6-dehydrosuberyl-CoA thiolase, EC 2.3.1.223
   3-oxo-5,6-dehydrosuberyl-CoA(5-) + coenzyme A(4-) -> 2,3-didehydroadipoyl-CoA(5-) + acetyl-CoA(4-)  (cytosol)
   Genes: FMGBINNB_01396 and FMGBINNB_01393

76. 2,3-dehydroadipyl-CoA hydratase, EC 4.2.1.17
   2,3-didehydroadipoyl-CoA(5-) + H2O <-> (3S)-hydroxyadipyl-CoA(5-)  (cytosol)
   Genes: FMGBINNB_01392

77. 3-hydroxyadipyl-CoA dehydrogenase (NAD+), EC 1.1.1.157, 1.1.1.35
   (3S)-hydroxyadipyl-CoA(5-) + NAD(1-) <-> hydron + NADH(2-) + 3-oxoadipyl-CoA(5-)  (cytosol)
   Genes: FMGBINNB_01394

78. Methylmalonyl-CoA decarboxylase, EC 4.1.1.41, 4.1.1.9
   hydron + (S)-methylmalonyl-CoA(5-) -> CO2 + propionyl-CoA(4-)  (cytosol)
   Genes: FMGBINNB_02922

79. Propanoyl-CoA: succinate CoA-transferase, EC 2.8.3.1
   propionyl-CoA(4-) + succinate(2-) -> propionate + succinyl-CoA(5-)  (cytosol)
   Genes: FMGBINNB_02923

80. acetate-CoA ligase (ADP-forming), EC 6.2.1.13
   ATP(4-) + coenzyme A(4-) + propionate -> ADP(3-) + phosphate + propionyl-CoA(4-)  (cytosol)
   Genes: FMGBINNB_04074 or FMGBINNB_00335

81. Phosphate acetyltransferase, EC 2.3.1.222, 2.3.1.8
   phosphate + propionyl-CoA(4-) -> coenzyme A(4-) + propanoyl phosphate(2-)  (cytosol)
   Genes: FMGBINNB_02301

82. phenylacetate-CoA ligase, EC 6.2.1.30
   ATP(4-) + coenzyme A(4-) + phenylacetate -> adenosine 5'-monophosphate(2-) + phenylacetyl-CoA(4-) + diphosphate(3-)  (cytosol)
   Genes: FMGBINNB_01397

83. phenylacetyl-CoA thioesterase
   H2O + phenylacetyl-CoA(4-) -> coenzyme A(4-) + hydron + phenylacetate  (cytosol)
   Genes: FMGBINNB_01395

84. maltose O-acetyltransferase, EC 2.3.1.79
   acetyl-CoA(4-) + maltose <-> 1-O-acetylmaltose + coenzyme A(4-)  (cytosol)
   Genes: FMGBINNB_00457

85. D-glucose O-acetyltransferase, EC 2.3.1.79
   acetyl-CoA(4-) + D-glucopyranose <-> 6-O-acetyl-beta-D-glucose + coenzyme A(4-)  (cytosol)
   Genes: FMGBINNB_00457

86. 2-Oxobutanoate formate lyase, EC 2.3.1, 2.3.1.54
   2-oxobutanoate + coenzyme A(4-) -> formate + propionyl-CoA(4-)  (cytosol)
   Genes: ((FMGBINNB_00901 and FMGBINNB_00902) and FMGBINNB_02588) or (FMGBINNB_00901 and FMGBINNB_00902) or (FMGBINNB_00901 and FMGBINNB_03109)

87. Formyl-CoA Transferase, EC 2.8.3.16
   formyl-CoA(4-) + oxalate(2-) <-> formate + oxalyl-CoA(5-)  (cytosol)
   Genes: FMGBINNB_02378

88. Oxalyl-CoA decarboxylase, EC 4.1.1.8
   hydron + oxalyl-CoA(5-) -> CO2 + formyl-CoA(4-)  (cytosol)
   Genes: FMGBINNB_02377

89. 2-methylcitrate synthase, EC 2.3.3.5
   H2O + oxaloacetate(2-) + propionyl-CoA(4-) -> 2-methylcitrate(3-) + coenzyme A(4-) + hydron  (cytosol)
   Genes: FMGBINNB_00333

90. 2-methylcitrate dehydratase, EC 4.2.1.79
   2-methylcitrate(3-) -> (Z)-but-2-ene-1,2,3-tricarboxylate + H2O  (cytosol)
   Genes: FMGBINNB_00334

91. 2-methylisocitrate dehydratase, EC 4.2.1.99
   (Z)-but-2-ene-1,2,3-tricarboxylate + H2O <-> (2S,3R)-3-hydroxybutane-1,2,3-tricarboxylate  (cytosol)
   Genes: FMGBINNB_00112

92. methylisocitrate lyase, EC 4.1.3.30
   (2S,3R)-3-hydroxybutane-1,2,3-tricarboxylate <-> pyruvate + succinate(2-)  (cytosol)
   Genes: FMGBINNB_00331

93. 2-dehydro-3-deoxy-6-phosphogalactonate aldolase, EC 4.1.2.21, 4.1.2.55
   6-phosphonato-2-dehydro-3-deoxy-D-galactate(3-) <-> glyceraldehyde 3-phosphate(2-) + pyruvate  (cytosol)
   Genes: FMGBINNB_03695

94. Glyceraldehyde-3-phosphate phosphatase
   glyceraldehyde 3-phosphate(2-) + H2O -> D-glyceraldehyde + phosphate  (cytosol)
   Genes: FMGBINNB_01730

95. 2-dehydro-3-deoxy-D-arabinonate Aldolase
   2-dehydro-3-deoxy-D-arabinonate <-> (Z)-1,2-ethenediol + pyruvate  (cytosol)
   Genes: FMGBINNB_04306 or FMGBINNB_00270

96. 2-keto-3-deoxy-L-rhamnonate aldolase
   2-dehydro-3-deoxy-L-rhamnonate <-> (S)-lactaldehyde + pyruvate  (cytosol)
   Genes: FMGBINNB_02247

97. lacaldehyde reductase (S-propane-1,2-diol forming)
   hydron + (S)-lactaldehyde + NADPH(4-) -> (S)-propane-1,2-diol + NADP(3-)  (cytosol)
   Genes: FMGBINNB_00325

98. 1,3-propanediol dehydrogenase
   3-hydroxypropanal + hydron + NADPH(4-) <-> propane-1,3-diol + NADP(3-)  (cytosol)
   Genes: FMGBINNB_03010

99. acrylyl-CoA reductase, EC 1.3.1.-, 1.3.1.84
   NADP(3-) + propionyl-CoA(4-) <-> hydron + NADPH(4-) + acryloyl-CoA(4-)  (cytosol)
   Genes: FMGBINNB_03245

100. 2,5-diketo-D-gluconate reductase (NADH)
   2,5-didehydro-D-gluconate + hydron + NADH(2-) -> 5-dehydro-D-gluconate + NAD(1-)  (cytosol)
   Genes: FMGBINNB_03549

101. 3-Hydroxypropanal Dehydrogenase
   3-hydroxypropanal + H2O + NAD(1-) -> 3-hydroxypropionate + 2 hydron + NADH(2-)  (cytosol)
   Genes: FMGBINNB_01299

102. 2-Dehydro-L-gulonate reductase to gluconate (NADPH)
   2-dehydro-L-idonate + hydron + NADPH(4-) -> D-gluconate + NADP(3-)  (cytosol)
   Genes: FMGBINNB_03549

103. Dihydropteridine reductase
   6,7-Dihydropteridine + 3 hydron + NADPH(4-) -> 5,6,7,8-tetrahydropteridine + NADP(3-)  (cytosol)
   Genes: FMGBINNB_00575

104. Dihydropteridine reductase (NADH)
   6,7-Dihydropteridine + 3 hydron + NADH(2-) -> 5,6,7,8-tetrahydropteridine + NAD(1-)  (cytosol)
   Genes: FMGBINNB_00575

105. NADPH-dependent curcumin reductase
   curcumin + hydron + NADPH(4-) -> dihydrocurcumin + NADP(3-)  (cytosol)
   Genes: FMGBINNB_01449

106. NADPH-dependent dihydrocurcumin reductase
   dihydrocurcumin + hydron + NADPH(4-) -> NADP(3-) + tetrahydrocurcumin  (cytosol)
   Genes: FMGBINNB_01449

107. 3-sulfolactaldehyde reductase
   hydron + NADH(2-) + 3-sulfolactaldehyde(1-) -> 3-sulfopropanediol(1-) + NAD(1-)  (cytosol)
   Genes: FMGBINNB_03880

108. myo-Inositol:oxygen oxidoreductase, EC 1.13.99.1
   myo-inositol + dioxygen <-> D-glucopyranuronate + H2O + hydron  (cytosol)
   Genes: FMGBINNB_03481

109. ring 1,2-phenylacetyl-CoA epoxidase (NADPH)
   hydron + NADPH(4-) + dioxygen + phenylacetyl-CoA(4-) -> H2O + NADP(3-) + 2-(1,2-epoxy-1,2-dihydrophenyl)acetyl-CoA(4-)  (cytosol)
   Genes: FMGBINNB_01390 and FMGBINNB_01387 and FMGBINNB_01391 and FMGBINNB_01388 and FMGBINNB_01389

110. ring 1,2-epoxyphenylacetyl-CoA isomerase (oxepin-CoA forming)
   2-(1,2-epoxy-1,2-dihydrophenyl)acetyl-CoA(4-) <-> 2-oxepin-2(3H)-ylideneacetyl-CoA(4-)  (cytosol)
   Genes: FMGBINNB_01393

111. 3-oxoadipyl-CoA thiolase, EC 2.3.1.16, 2.3.1.174
   coenzyme A(4-) + 3-oxoadipyl-CoA(5-) -> acetyl-CoA(4-) + succinyl-CoA(5-)  (cytosol)
   Genes: FMGBINNB_01396

112. acetyl-CoA:acetoacetyl-CoA transferase, EC 2.8.3.8, 2.8.3.9
   acetoacetate + acetyl-CoA(4-) -> acetoacetyl-CoA(4-) + acetate  (cytosol)
   Genes: (FMGBINNB_02223 and FMGBINNB_02222) or FMGBINNB_01696

Subsystem: Alternate Carbon Metabolism